Tropane, piperidine and pyridine alkaloid biosynthesis in Erwinia amylovora (strain ATCC 49946 / CCPPB 0273 / Ea273 / 27-3)
Subsystem of Path2Models BMID000000140646, a genome-scale metabolic model of Erwinia amylovora (strain ATCC 49946 / CCPPB 0273 / Ea273 / 27-3). It holds 5 reactions and 7 genes.
The model assigns no subsystems; reactions are grouped by the KEGG pathway of their KEGG reaction, so a group may be only a fragment of its pathway. Arrows are two-way because the pipeline did not curate directions.

- H(+) + L-lysinium(1+) <=> CO(2) + cadaverine in the intracellular. L-lysine carboxy-lyase (cadaverine-forming) (EC 4.1.1.18), encoded by EAM_0836 or MetaCyc_GJAV_873_MONOMER. KEGG R00462.
- 2-oxoglutarate + L-phenylalanine <=> keto-phenylpyruvate + L-glutamate in the intracellular. L-Phenylalanine:2-oxoglutarate aminotransferase (EC 2.6.1.1, 2.6.1.24, 2.6.1.42, 2.6.1.5, 2.6.1.57, 2.6.1.58, 2.6.1.60, 2.6.1.7, 2.6.1.9), encoded by EAM_0298 or EAM_2143 or EAM_1356 or MetaCyc_GJAV_1412_MONOMER or MetaCyc_GJAV_327_MONOMER. KEGG R00694.
- pyruvate + L-phenylalanine <=> keto-phenylpyruvate + L-alanine zwitterion in the intracellular. L-phenylalanine:pyruvate aminotransferase (EC 2.6.1.58), encoded by EAM_0298 or EAM_1356 or EAM_2143. KEGG R00692.
- H2O + L-lysinium(1+) + NAD(+) <=> H(+) + NADH(2-) + NH4(+) + allysine zwitterion in the intracellular. L-Lysine:NAD+ 6-oxidoreductase (deaminating) (EC 1.4.1.18), no gene assigned. KEGG R00446.
- H(+) + H2O + L-1-piperideine-6-carboxylate <=> allysine zwitterion in the intracellular. (S)-2-Amino-6-oxohexanoate hydro-lyase (spontaneous) (EC 1.4.1.18), no gene assigned. KEGG R02317.